One subsystem of AGORA2 Escherichia coli 8 0586, a genome-scale metabolic model of Escherichia coli 8 0586, version 2.01: 4 reactions and 6 genes.

reaction | equation | compartment | EC | gene rule | PMID
Adenine Phosphoribosyltransferase | Adenine + 5-Phospho-alpha-D-ribose 1-diphosphate -> AMP + Diphosphate | cytosol | 2.4.2.7, 2.4.2.8 | BD70_RS04120 or WP_001301904.1 | -
Guanine Phosphoribosyltransferase | Guanine + 5-Phospho-alpha-D-ribose 1-diphosphate -> GMP + Diphosphate | cytosol | 2.4.2.22, 2.4.2.7, 2.4.2.8 | BD70_RS02020 or BD70_RS02775 | -
Hypoxanthine Phosphoribosyltransferase (Hypoxanthine) | Hypoxanthine + 5-Phospho-alpha-D-ribose 1-diphosphate -> IMP + Diphosphate | cytosol | 2.4.2.8 | BD70_RS02020 | -
uracil phosphoribosyltransferase | 5-Phospho-alpha-D-ribose 1-diphosphate + uracil -> Diphosphate + UMP | cytosol | 2.4.2.9 | unknown gene and (WP_001295473.1 or BD70_RS19220) | -

Subsystem: Nucleotide salvage pathway